AGORA2 Clostridium sp MSTE9: Starch and sucrose metabolism
Organism: Clostridium sp MSTE9
11 reactions and 7 genes.

1. Amylomaltase (maltotriose) (AMALT1), EC 2.4.1.25
   Maltose + maltotriose => D-glucose + Maltotetraose  (cytosol)
   Genes: HMPREF1141_RS08190
   MetaNetX MNXR94163

2. beta-glucosidase (methyl-alpha-D-glucoside) (MADGBG), EC 3.2.1.21
   H2O + alpha-Methyl-D-glucoside <=> D-glucose + methanol  (cytosol)
   Genes: HMPREF1141_RS08720
   MetaNetX MNXR94312

3. beta-glucosidase (MBDGBG), EC 3.2.1.21
   H2O + beta-Methylglucoside <=> D-glucose + methanol  (cytosol)
   Genes: HMPREF1141_RS08720
   MetaNetX MNXR94313

4. Amylomaltase (maltotetraose) (AMALT2), EC 2.4.1.25
   Maltose + Maltotetraose => D-glucose + maltopentaose  (cytosol)
   Genes: HMPREF1141_RS08190
   MetaNetX MNXR94164

5. Amylomaltase (maltopentaose) (AMALT3), EC 2.4.1.25
   Maltose + maltopentaose => D-glucose + Maltohexaose  (cytosol)
   Genes: HMPREF1141_RS08190
   MetaNetX MNXR94165

6. Amylomaltase (maltohexaose) (AMALT4), EC 2.4.1.25
   Maltose + Maltohexaose => D-glucose + maltoheptaose  (cytosol)
   Genes: HMPREF1141_RS08190
   MetaNetX MNXR94166

7. 1,4-beta-D-Glucan glucohydrolase (BGLA), EC 3.2.1.21
   cellobiose + H2O => 2 D-glucose  (cytosol)
   Genes: HMPREF1141_RS08720
   MetaNetX MNXR6106

8. glycogen synthase (ADPGlc) (GLCS1), EC 2.4.1.21
   ADP alpha-D-glucoside(2-) => ADP + Glycogen + H+  (cytosol)
   Genes: HMPREF1141_RS05755
   MetaNetX MNXR80378

9. glycogen phosphorylase (GLCP)
   Glycogen + phosphate => D-Glucose 1-phosphate  (cytosol)
   Genes: HMPREF1141_RS03685 or HMPREF1141_RS08195
   MetaNetX MNXR93939

10. Alpha-Glucosidase (MALT), EC 3.2.1.20
   H2O + Maltose => 2 D-glucose  (cytosol)
   Genes: HMPREF1141_RS13160
   KEGG R00028; MetaNetX MNXR101350

11. maltose O-acetyltransferase (MALTATr), EC 2.3.1.79
   Acetyl-CoA + Maltose <=> Acetyl-maltose + CoA  (cytosol)
   Genes: HMPREF1141_RS04960
   MetaNetX MNXR3392